Starch and sucrose metabolism in an organism or community that the file does not name
Subsystem of SRR9205884.asm1 (Gibbons-Lab/2021_microbiome_course_data), a genome-scale metabolic model of an organism or community that the file does not name. It holds 4 reactions and 6 genes.
The model file names no subsystems; reactions are grouped by the subsystem or pathway that their identifiers have in BiGG, VMH, KEGG or MetaCyc, so a group may be only a fragment of its pathway.

reaction | equation | compartment | EC | gene rule | PMID
Beta-glucosidase | Cellobiose + H2O <=> 2 D-Glucose | cytosol | 3.2.1.21, 3.2.1.74 | k141_50_346 or k141_63_73 | -
Beta-glucoside kinase | ATP + Cellobiose + H2O => ADP + D-Glucose 6-phosphate + D-Glucose + H+ | cytosol | - | k141_50_86 | -
Alpha glucosidase | H2O + Maltose => 2 D-Glucose | cytosol | 3.2.1.20 | k141_29_1 or k141_49_287 | -
Maltose phosphorylase | Maltose + Phosphate => Beta D Glucose 1 phosphate + D-Glucose | cytosol | 2.4.1.8 | k141_29_16 | -

Genes: k141_50_346, k141_63_73, k141_50_86, k141_29_1, k141_49_287, k141_29_16